Cardiolipin Biosynthesis CL(i-14:0/18:0/i-18:0/a-25:0) (PW326314)

Organism: Mus musculus
Category: Metabolic
Propagated by homology from PW242041

Summary:
Cardiolipin (CL) is an important component of the inner mitochondrial membrane where it constitutes about 20% of the total lipid composition. It is essential for the optimal function of numerous enzymes that are involved in mitochondrial energy metabolism (Wikipedia). Cardiolipin biosynthesis occurs mainly in the mitochondria, but there also exists an alternative synthesis route for CDP-diacylglycerol that takes place in the endoplasmic reticulum. This second route may supplement this pathway. All membrane-localized enzymes are coloured dark green in the image. First, dihydroxyacetone phosphate (or glycerone phosphate) from glycolysis is used by the cytosolic enzyme glycerol-3-phosphate dehydrogenase [NAD(+)] to synthesize sn-glycerol 3-phosphate. Second, the mitochondrial outer membrane enzyme glycerol-3-phosphate acyltransferase esterifies an acyl-group to the sn-1 position of sn-glycerol 3-phosphate to form 1-acyl-sn-glycerol 3-phosphate (lysophosphatidic acid or LPA). Third, the enzyme 1-acyl-sn-glycerol-3-phosphate acyltransferase converts LPA into phosphatidic acid (PA or 1,2-diacyl-sn-glycerol 3-phosphate) by esterifying an acyl-group to the sn-2 position of the glycerol backbone. PA is then transferred to the inner mitochondrial membrane to continue cardiolipin synthesis. Fourth, magnesium-dependent phosphatidate cytidylyltransferase catalyzes the conversion of PA into CDP-diacylglycerol. Fifth, CDP-diacylglycerol--glycerol-3-phosphate 3-phosphatidyltransferase synthesizes phosphatidylglycerophosphate (PGP). Sixth, phosphatidylglycerophosphatase and protein-tyrosine phosphatase dephosphorylates PGP to form phosphatidylglycerol (PG). Last, cardiolipin synthase catalyzes the synthesis of cardiolipin by transferring a phosphatidyl group from a second CDP-diacylglycerol to PG. It requires a divalent metal cation cofactor.

Reactions among these elements:
1. Dihydroxyacetone phosphate + NADH => Glycerol 3-phosphate + NAD; catalyst: Glycerol-3-phosphate dehydrogenase [NAD(+)], cytoplasmic (Gpd1)
2. Isotetradecanoyl-CoA + Glycerol 3-phosphate => Coenzyme A + LysoPA(i-14:0/0:0); catalyst: Glycerol-3-phosphate acyltransferase

Proteins:
Glycerol-3-phosphate dehydrogenase [NAD(+)], cytoplasmic (Gpd1, P13707); Glycerol-3-phosphate dehydrogenase [NAD(+)], cytoplasmic (Gpd1, Q5DTS5); 1-Acyl-sn-glycerol-3-phosphate acyltransferase epsilon (Agpat5, Q9D1E8); 1-acyl-sn-glycerol-3-phosphate acyltransferase epsilon (Agpat5, Q8CGN6); Phosphatidate cytidylyltransferase 2 (Cds2, Q99L43); Phosphatidate cytidylyltransferase 2 (Cds2, Q6NSU1); CDP-diacylglycerol--glycerol-3-phosphate 3-phosphatidyltransferase, mitochondrial (Pgs1, Q8BHF7); CDP-diacylglycerol--glycerol-3-phosphate 3-phosphatidyltransferase, mitochondrial (Pgs1, Q8R4R7); Phosphatidylglycerophosphatase and protein-tyrosine phosphatase 1 (Ptpmt1, Q66GT5); Phosphatidylglycerophosphatase and protein-tyrosine phosphatase 1 (Ptpmt1, Q9D622); Glycerol-3-phosphate acyltransferase; Cardiolipin synthase

Genes in the diagram:
Gpam, Crls1

Metabolites:
CDP-DG(i-18:0/a-25:0); Coenzyme A; Cytidine monophosphate; Cytidine triphosphate; Dihydroxyacetone phosphate; Glycerol 3-phosphate; Hydrogen Ion; Isotetradecanoyl-CoA; LysoPA(i-14:0/0:0); NAD; NADH; PG(16:0/16:0); Phosphate; Pyrophosphate; Stearoyl-CoA; Water